Folate biosynthesis in Ailuropoda melanoleuca
Subsystem of Path2Models BMID000000141599, a genome-scale metabolic model of Ailuropoda melanoleuca. It holds 23 reactions and 11 genes.
The model assigns no subsystems; reactions are grouped by the KEGG pathway of their KEGG reaction, so a group may be only a fragment of its pathway. Arrows are two-way because the pipeline did not curate directions.

1. dihydrofolate:NADP+ oxidoreductase (MNXR2269_i), EC 1.5.1.3
   H(+) + NADPH + folate ⇌ dihydrofolate(2-) + NADP(+)  (intracellular)
   Genes: DHFR

2. 5,6,7,8-tetrahydrofolate:NAD+ oxidoreductase (MNXR14705_i), EC 1.5.1.3
   H(+) + NADH(2-) + dihydrofolate(2-) ⇌ (6S)-5,6,7,8-tetrahydrofolate + NAD(+)  (intracellular)
   Genes: DHFR

3. dihydrofolate:NAD+ oxidoreductase (MNXR14999_i), EC 1.5.1.3
   H(+) + NADH(2-) + folate ⇌ dihydrofolate(2-) + NAD(+)  (intracellular)
   Genes: DHFR

4. 5,6,7,8-tetrahydrofolate:NADP+ oxidoreductase (MNXR1561_i), EC 1.5.1.3
   H(+) + dihydrofolate(2-) + NADPH ⇌ NADP(+) + (6S)-5,6,7,8-tetrahydrofolate  (intracellular)
   Genes: DHFR

5. 5,6,7,8-tetrahydrofolate:NADP+ oxidoreductase (MNXR14707_i), EC 1.5.1.3
   2 H(+) + 2 NADPH + folate ⇌ 2 NADP(+) + (6S)-5,6,7,8-tetrahydrofolate  (intracellular)
   Genes: DHFR

6. 6-Lactoyl-5,6,7,8-tetrahydropterin:NADP+ 2'-oxidoreductase (MNXR6887_i), EC 1.1.1.153, 1.1.1.220
   H(+) + 6-pyruvoyl-5,6,7,8-tetrahydropterin + NADPH ⇌ 6-lactoyl-5,6,7,8-tetrahydropterin + NADP(+)  (intracellular)
   Genes: SPR

7. Tetrahydrobiopterin:NADP+ oxidoreductase (MNXR12169_i), EC 1.1.1.153, 1.1.1.325
   5,6,7,8-tetrahydrobiopterin + NADP(+) ⇌ H(+) + 6-lactoyl-5,6,7,8-tetrahydropterin + NADPH  (intracellular)
   Genes: SPR

8. 5,6,7,8-tetrahydrobiopterin:NADP+ oxidoreductase (MNXR5408_i), EC 1.14.16.1, 1.5.1.3, 1.5.1.34
   5,6,7,8-tetrahydrobiopterin + NADP(+) ⇌ H(+) + D-erythro-7,8-dihydrobiopterin + NADPH  (intracellular)
   Genes: QDPR

9. 5,6,7,8-tetrahydrobiopterin:NAD+ oxidoreductase (MNXR1585_i), EC 1.5.1.34
   5,6,7,8-tetrahydrobiopterin + NAD(+) ⇌ H(+) + NADH(2-) + D-erythro-7,8-dihydrobiopterin  (intracellular)
   Genes: QDPR

10. 5,6,7,8-tetrahydrofolate:NAD+ oxidoreductase (MNXR14706_i), EC 1.5.1.3
   2 H(+) + 2 NADH(2-) + folate ⇌ (6S)-5,6,7,8-tetrahydrofolate + 2 NAD(+)  (intracellular)
   Genes: DHFR

11. Tetrahydrofolate:L-glutamate gamma-ligase (ADP-forming) (MNXR55940_i), EC 6.3.2.17
   ATP + (6S)-5,6,7,8-tetrahydrofolate + L-glutamate ⇌ a tetrahydrofolate-glutamate + ADP + phosphate  (intracellular)
   Genes: FPGS

12. tetrahydropteroyl-poly-gamma-glutamate gamma-glutamylhydrolase (MNXR59617_i), EC 3.4.19.9
   (6S)-5,6,7,8-tetrahydrofolate + L-glutamate ⇌ Tetrahydrofolyl-[Glu](n) + H2O  (intracellular)
   Genes: GGH

13. Tetrahydrofolyl-[Glu](n):L-glutamate gamma-ligase (ADP-forming) (MNXR36005_i), EC 6.3.2.17
   Tetrahydrofolyl-[Glu](n) + ATP + L-glutamate ⇌ Tetrahydrofolyl-[Glu](n) + ADP + phosphate  (intracellular)
   Genes: FPGS

14. 7,8-dihydropteroate:L-glutamate ligase (ADP-forming) (MNXR32670_i), EC 6.3.2.12, 6.3.2.17
   H(+) + dihydrofolate(2-) + ADP + phosphate ⇌ ATP + L-glutamate + 7,8-dihydropteroate  (intracellular)
   Genes: FPGS

15. GTP 8,9-hydrolase (MNXR59148_i), EC 3.5.4.16
   H(+) + H2O + GTP ⇌ Formamidopyrimidine nucleoside triphosphate  (intracellular)
   Genes: GCH1

16. formamidopyrimidine nucleoside triphosphate amidohydrolase (MNXR59764_i), EC 3.5.4.16
   H2O + Formamidopyrimidine nucleoside triphosphate ⇌ 2 H(+) + formate + triaminopyrimidine triphosphate  (intracellular)
   Genes: GCH1

17. 2,5-Diaminopyrimidine nucleoside triphosphate mutase (MNXR59765_i), EC 3.5.4.16
   H(+) + triaminopyrimidine triphosphate ⇌ 2,5-Diamino-6-(5'-triphosphoryl-3',4'-trihydroxy-2'-oxopentyl)- amino-4-oxopyrimidine  (intracellular)
   Genes: GCH1

18. 2-Amino-4-hydroxy-6-(erythro-1,2,3-trihydroxypropyl) dihydropteridine triphosphate hydrolase (MNXR59688_i), EC 3.5.4.16
   H(+) + H2O + 7,8-dihydroneopterin 3'-triphosphate(4-) ⇌ 2,5-Diamino-6-(5'-triphosphoryl-3',4'-trihydroxy-2'-oxopentyl)- amino-4-oxopyrimidine  (intracellular)
   Genes: GCH1

19. GTP 8,9-lyase (cyclic pyranopterin monophosphate-forming) (MNXR61132_i), EC 4.1.99.18
   H2O + GTP ⇌ diphosphate(3-) + cyclic pyranopterin monophosphate hydrate  (intracellular)
   Genes: MOCS1

20. R09395 (MNXR61133_i)
   cyclic pyranopterin monophosphate hydrate + 2 a sulfur acceptor ⇌ Molybdopterin  (intracellular)
   Genes: LOC100475482

21. 2-Amino-4-hydroxy-6-(erythro-1,2,3-trihydroxypropyl) dihydropteridine triphosphate phosphohydrolase (alkaline optimum) (MNXR603_i), EC 3.1.3.1
   3 H2O + 7,8-dihydroneopterin 3'-triphosphate(4-) ⇌ 2 H(+) + 3 phosphate + 7,8-dihydroneopterin  (intracellular)
   Genes: ALPL or ALPI

22. 2-amino-4-hydroxy-6-(erythro-1,2,3-trihydroxypropyl) dihydropteridine triphosphate lyase (MNXR4511_i), EC 4.2.3.12
   H(+) + triphosphate(4-) + 6-pyruvoyl-5,6,7,8-tetrahydropterin ⇌ H(+) + 7,8-dihydroneopterin 3'-triphosphate(4-)  (intracellular)
   Genes: PTS

23. 7,8-dihydroneopterin 3'-triphosphate acetaldehyde-lyase (6-carboxy-5,6,7,8-tetrahydropterin and triphosphate-forming) (MNXR19140_i), EC 4.1.2.50
   H(+) + H2O + 7,8-dihydroneopterin 3'-triphosphate(4-) ⇌ 2 H(+) + 6-carboxy-5,6,7,8-tetrahydropterin + triphosphate(4-) + acetaldehyde  (intracellular)
   Genes: PTS

Genes: DHFR, SPR, FPGS, QDPR, GCH1, GGH, ALPL, ALPI, PTS, MOCS1, LOC100475482